# Cardiolipin Biosynthesis CL(a-13:0/i-24:0/i-13:0/a-15:0) (SMP0048927, PW049835)

Organism: Homo sapiens
Category: Disease

## Description
Cardiolipin (CL) is an important component of the inner mitochondrial membrane where it constitutes about 20% of the total lipid composition. It is essential for the optimal function of numerous enzymes that are involved in mitochondrial energy metabolism. (Wikipedia) Cardiolipin biosynthesis occurs mainly in the mitochondria, but there also exists an alternative synthesis route for CDP-diacylglycerol that takes place in the endoplasmic reticulum. This second route may supplement this pathway. All membrane-localized enzymes are coloured dark green in the image. First, dihydroxyacetone phosphate (or glycerone phosphate) from glycolysis is used by the cytosolic enzyme glycerol-3-phosphate dehydrogenase [NAD(+)] to synthesize sn-glycerol 3-phosphate. Second, the mitochondrial outer membrane enzyme glycerol-3-phosphate acyltransferase esterifies an acyl-group to the sn-1 position of sn-glycerol 3-phosphate to form 1-acyl-sn-glycerol 3-phosphate (lysophosphatidic acid or LPA). Third, the enzyme 1-acyl-sn-glycerol-3-phosphate acyltransferase converts LPA into phosphatidic acid (PA or 1,2-diacyl-sn-glycerol 3-phosphate) by esterifying an acyl-group to the sn-2 position of the glycerol backbone. PA is then transferred to the inner mitochondrial membrane to continue cardiolipin synthesis. Fourth, magnesium-dependent phosphatidate cytidylyltransferase catalyzes the conversion of PA into CDP-diacylglycerol. Fifth, CDP-diacylglycerol--glycerol-3-phosphate 3-phosphatidyltransferase synthesizes phosphatidylglycerophosphate (PGP). Sixth, phosphatidylglycerophosphatase and protein-tyrosine phosphatase dephosphorylates PGP to form phosphatidylglycerol (PG). Last, cardiolipin synthase catalyzes the synthesis of cardiolipin by transferring a phosphatidyl group from a second CDP-diacylglycerol to PG. It requires a divalent metal cation cofactor. Newly synthesized cardiolipins undergo remodeling, a process carried out by the enzyme tafazzin. A mutated tafazzin gene disrupts this post-synthetic remodeling and causes Barth syndrome (BTHS), an X-linked human disease (PMID: 16973164). BTHS patients seem to lack acyl specificity and consequently, many potential cardiolipin species can exist (PMID: 16226238).

## Steps
1. NADH + Dihydroxyacetone phosphate + Hydrogen Ion => NAD + Glycerol 3-phosphate; catalyst: Glycerol-3-phosphate dehydrogenase [NAD(+)], cytoplasmic (GPD1)
2. Anteisotridecanoyl-CoA + Glycerol 3-phosphate => Coenzyme A + LPA(a-13:0/0:0); catalyst: Glycerol-3-phosphate acyltransferase 1, mitochondrial (GPAM)
3. Isotetracosanoyl-CoA + LPA(a-13:0/0:0) => Coenzyme A + PA(a-13:0/i-24:0); catalyst: 1-acyl-sn-glycerol-3-phosphate acyltransferase epsilon (AGPAT5)
4. PA(a-13:0/i-24:0) + Cytidine triphosphate => CDP-DG(a-13:0/i-24:0) + Pyrophosphate; catalyst: Phosphatidate cytidylyltransferase 2 (CDS2); EC 2.7.7.41
5. CDP-DG(a-13:0/i-24:0) + Glycerol 3-phosphate => Cytidine monophosphate + PGP(a-13:0/i-24:0); catalyst: CDP-diacylglycerol--glycerol-3-phosphate 3-phosphatidyltransferase, mitochondrial (PGS1); EC 2.7.8.5
6. Water + PGP(a-13:0/i-24:0) => PG(a-13:0/i-24:0) + Phosphate; catalyst: Phosphatidylglycerophosphatase and protein-tyrosine phosphatase 1 (PTPMT1)
7. PG(a-13:0/i-24:0) + CDP-DG(i-13:0/a-15:0) => Cytidine monophosphate + CL(a-13:0/i-24:0/i-13:0/a-15:0); catalyst: Cardiolipin synthase (CRLS1)

## Linked pathways
Glycolysis via Dihydroxyacetone phosphate

## Proteins
Phosphatidate cytidylyltransferase 2 (CDS2, O95674); Cardiolipin synthase (CRLS1, Q9UJA2); CDP-diacylglycerol--glycerol-3-phosphate 3-phosphatidyltransferase, mitochondrial (PGS1, Q32NB8); Glycerol-3-phosphate acyltransferase 1, mitochondrial (GPAM, Q9HCL2); Glycerol-3-phosphate dehydrogenase [NAD(+)], cytoplasmic (GPD1, P21695); Phosphatidylglycerophosphatase and protein-tyrosine phosphatase 1 (PTPMT1, Q8WUK0); 1-acyl-sn-glycerol-3-phosphate acyltransferase epsilon (AGPAT5, Q9NUQ2)

## Metabolites
Anteisotridecanoyl-CoA; CDP-DG(a-13:0/i-24:0); CDP-DG(i-13:0/a-15:0); CL(a-13:0/i-24:0/i-13:0/a-15:0); Coenzyme A; Cytidine monophosphate; Cytidine triphosphate; Dihydroxyacetone phosphate; Glycerol 3-phosphate; Hydrogen Ion; Isotetracosanoyl-CoA; LPA(a-13:0/0:0); NAD; NADH; PA(a-13:0/i-24:0); PG(a-13:0/i-24:0); PGP(a-13:0/i-24:0); Phosphate; Pyrophosphate; Water

## References
PMID 16678169, PMID 21173190, PMID 22409430, PMID 18238778, PMID 16460752, PMID 24549054, PMID 7772607, PMID 14702039, PMID 17974005